Macromolecule biosynthesis in Burkholderia cepacia (part 5 of 7)
Subsystem of Burkholderia_cepacia_R1808_SEED_model (yw595/SEED), a genome-scale metabolic model of Burkholderia cepacia. It holds 3 reactions and 120 genes.

reaction | equation | compartment | EC | gene rule | PMID
(continued) and peg.4154 and peg.2091 and peg.4100 and peg.1379 and peg.5553 and peg.2571 and peg.1892 and peg.2300 and peg.6990 and peg.6260 and peg.6684) or (peg.6384 and peg.4025 and peg.6382 and peg.6383 and peg.3907 and peg.3738 and peg.4154 and peg.2091 and peg.4100 and peg.1379 and peg.5553 and peg.2571 and peg.1892 and peg.2300 and peg.6990 and peg.6260 and peg.6684) or (peg.6384 and peg.55 and peg.6382 and peg.6383 and peg.3907 and peg.3738 and peg.4154 and peg.2091 and peg.4100 and peg.1379 and peg.5553 and peg.2571 and peg.1892 and peg.2300 and peg.6990 and peg.6260 and peg.6684) or (peg.6384 and peg.4548 and peg.6382 and peg.6383 and peg.3907 and peg.3738 and peg.4154 and peg.2091 and peg.4100 and peg.1379 and peg.5553 and peg.2571 and peg.1892 and peg.2300 and peg.6990 and peg.6260 and peg.6684) or (peg.6384 and peg.5773 and peg.4575 and peg.6383 and peg.3907 and peg.3738 and peg.4154 and peg.2091 and peg.4100 and peg.1379 and peg.5553 and peg.2571 and peg.1892 and peg.2300 and peg.6990 and peg.6260 and peg.6684) or (peg.6384 and peg.4952 and peg.4575 and peg.6383 and peg.3907 and peg.3738 and peg.4154 and peg.2091 and peg.4100 and peg.1379 and peg.5553 and peg.2571 and peg.1892 and peg.2300 and peg.6990 and peg.6260 and peg.6684) or (peg.6384 and peg.4025 and peg.4575 and peg.6383 and peg.3907 and peg.3738 and peg.4154 and peg.2091 and peg.4100 and peg.1379 and peg.5553 and peg.2571 and peg.1892 and peg.2300 and peg.6990 and peg.6260 and peg.6684) or (peg.6384 and peg.55 and peg.4575 and peg.6383 and peg.3907 and peg.3738 and peg.4154 and peg.2091 and peg.4100 and peg.1379 and peg.5553 and peg.2571 and peg.1892 and peg.2300 and peg.6990 and peg.6260 and peg.6684) or (peg.6384 and peg.4548 and peg.4575 and peg.6383 and peg.3907 and peg.3738 and peg.4154 and peg.2091 and peg.4100 and peg.1379 and peg.5553 and peg.2571 and peg.1892 and peg.2300 and peg.6990 and peg.6260 and peg.6684) or (peg.6384 and peg.5773 and peg.6382 and peg.6383 and peg.3907 and peg.3738 and peg.4154 and peg.6685 and peg.4100 and peg.1379 and peg.5553 and peg.2571 and peg.1892 and peg.2300 and peg.6990 and peg.6260 and peg.6684) or (peg.6384 and peg.4952 and peg.6382 and peg.6383 and peg.3907 and peg.3738 and peg.4154 and peg.6685 and peg.4100 and peg.1379 and peg.5553 and peg.2571 and peg.1892 and peg.2300 and peg.6990 and peg.6260 and peg.6684) or (peg.6384 and peg.4025 and peg.6382 and peg.6383 and peg.3907 and peg.3738 and peg.4154 and peg.6685 and peg.4100 and peg.1379 and peg.5553 and peg.2571 and peg.1892 and peg.2300 and peg.6990 and peg.6260 and peg.6684) or (peg.6384 and peg.55 and peg.6382 and peg.6383 and peg.3907 and peg.3738 and peg.4154 and peg.6685 and peg.4100 and peg.1379 and peg.5553 and peg.2571 and peg.1892 and peg.2300 and peg.6990 and peg.6260 and peg.6684) or (peg.6384 and peg.4548 and peg.6382 and peg.6383 and peg.3907 and peg.3738 and peg.4154 and peg.6685 and peg.4100 and peg.1379 and peg.5553 and peg.2571 and peg.1892 and peg.2300 and peg.6990 and peg.6260 and peg.6684) or (peg.6384 and peg.5773 and peg.4575 and peg.6383 and peg.3907 and peg.3738 and peg.4154 and peg.6685 and peg.4100 and peg.1379 and peg.5553 and peg.2571 and peg.1892 and peg.2300 and peg.6990 and peg.6260 and peg.6684) or (peg.6384 and peg.4952 and peg.4575 and peg.6383 and peg.3907 and peg.3738 and peg.4154 and peg.6685 and peg.4100 and peg.1379 and peg.5553 and peg.2571 and peg.1892 and peg.2300 and peg.6990 and peg.6260 and peg.6684) or (peg.6384 and peg.4025 and peg.4575 and peg.6383 and peg.3907 and peg.3738 and peg.4154 and peg.6685 and peg.4100 and peg.1379 and peg.5553 and peg.2571 and peg.1892 and peg.2300 and peg.6990 and peg.6260 and peg.6684) or (peg.6384 and peg.55 and peg.4575 and peg.6383 and peg.3907 and peg.3738 and peg.4154 and peg.6685 and peg.4100 and peg.1379 and peg.5553 and peg.2571 and peg.1892 and peg.2300 and peg.6990 and peg.6260 and peg.6684) or (peg.6384 and peg.4548 and peg.4575 and peg.6383 and peg.3907 and peg.3738 and peg.4154 and peg.6685 and peg.4100 and peg.1379 and peg.5553 and peg.2571 and peg.1892 and peg.2300 and peg.6990 and peg.6260 and peg.6684) or (peg.6384 and peg.5773 and peg.6382 and peg.6383 and peg.3907 and peg.3738 and peg.4154 and peg.2091 and peg.4100 and peg.1379 and peg.5553 and peg.2571 and peg.6277 and peg.5551 and peg.4403 and peg.6260 and peg.6684) or (peg.6384 and peg.4952 and peg.6382 and peg.6383 and peg.3907 and peg.3738 and peg.4154 and peg.2091 and peg.4100 and peg.1379 and peg.5553 and peg.2571 and peg.6277 and peg.5551 and peg.4403 and peg.6260 and peg.6684) or (peg.6384 and peg.4025 and peg.6382 and peg.6383 and peg.3907 and peg.3738 and peg.4154 and peg.2091 and peg.4100 and peg.1379 and peg.5553 and peg.2571 and peg.6277 and peg.5551 and peg.4403 and peg.6260 and peg.6684) or (peg.6384 and peg.55 and peg.6382 and peg.6383 and peg.3907 and peg.3738 and peg.4154 and peg.2091 and peg.4100 and peg.1379 and peg.5553 and peg.2571 and peg.6277 and peg.5551 and peg.4403 and peg.6260 and peg.6684) or (peg.6384 and peg.4548 and peg.6382 and peg.6383 and peg.3907 and peg.3738 and peg.4154 and peg.2091 and peg.4100 and peg.1379 and peg.5553 and peg.2571 and peg.6277 and peg.5551 and peg.4403 and peg.6260 and peg.6684) or (peg.6384 and peg.5773 and peg.4575 and peg.6383 and peg.3907 and peg.3738 and peg.4154 and peg.2091 and peg.4100 and peg.1379 and peg.5553 and peg.2571 and peg.6277 and peg.5551 and peg.4403 and peg.6260 and peg.6684) or (peg.6384 and peg.4952 and peg.4575 and peg.6383 and peg.3907 and peg.3738 and peg.4154 and peg.2091 and peg.4100 and peg.1379 and peg.5553 and peg.2571 and peg.6277 and peg.5551 and peg.4403 and peg.6260 and peg.6684) or (peg.6384 and peg.4025 and peg.4575 and peg.6383 and peg.3907 and peg.3738 and peg.4154 and peg.2091 and peg.4100 and peg.1379 and peg.5553 and peg.2571 and peg.6277 and peg.5551 and peg.4403 and peg.6260 and peg.6684) or (peg.6384 and peg.55 and peg.4575 and peg.6383 and peg.3907 and peg.3738 and peg.4154 and peg.2091 and peg.4100 and peg.1379 and peg.5553 and peg.2571 and peg.6277 and peg.5551 and peg.4403 and peg.6260 and peg.6684) or (peg.6384 and peg.4548 and peg.4575 and peg.6383 and peg.3907 and peg.3738 and peg.4154 and peg.2091 and peg.4100 and peg.1379 and peg.5553 and peg.2571 and peg.6277 and peg.5551 and peg.4403 and peg.6260 and peg.6684) or (peg.6384 and peg.5773 and peg.6382 and peg.6383 and peg.3907 and peg.3738 and peg.4154 and peg.6685 and peg.4100 and peg.1379 and peg.5553 and peg.2571 and peg.6277 and peg.5551 and peg.4403 and peg.6260 and peg.6684) or (peg.6384 and peg.4952 and peg.6382 and peg.6383 and peg.3907 and peg.3738 and peg.4154 and peg.6685 and peg.4100 and peg.1379 and peg.5553 and peg.2571 and peg.6277 and peg.5551 and peg.4403 and peg.6260 and peg.6684) or (peg.6384 and peg.4025 and peg.6382 and peg.6383 and peg.3907 and peg.3738 and peg.4154 and peg.6685 and peg.4100 and peg.1379 and peg.5553 and peg.2571 and peg.6277 and peg.5551 and peg.4403 and peg.6260 and peg.6684) or (peg.6384 and peg.55 and peg.6382 and peg.6383 and peg.3907 and peg.3738 and peg.4154 and peg.6685 and peg.4100 and peg.1379 and peg.5553 and peg.2571 and peg.6277 and peg.5551 and peg.4403 and peg.6260 and peg.6684) or (peg.6384 and peg.4548 and peg.6382 and peg.6383 and peg.3907 and peg.3738 and peg.4154 and peg.6685 and peg.4100 and peg.1379 and peg.5553 and peg.2571 and peg.6277 and peg.5551 and peg.4403 and peg.6260 and peg.6684) or (peg.6384 and peg.5773 and peg.4575 and peg.6383 and peg.3907 and peg.3738 and peg.4154 and peg.6685 and peg.4100 and peg.1379 and peg.5553 and peg.2571 and peg.6277 and peg.5551 and peg.4403 and peg.6260 and peg.6684) or (peg.6384 and peg.4952 and peg.4575 and peg.6383 and peg.3907 and peg.3738 and peg.4154 and peg.6685 and peg.4100 and peg.1379 and peg.5553 and peg.2571 and peg.6277 and peg.5551 and peg.4403 and peg.6260 and peg.6684) or (peg.6384 and peg.4025 and peg.4575 and peg.6383 and peg.3907 and peg.3738 and peg.4154 and peg.6685 and peg.4100 and peg.1379 and peg.5553 and peg.2571 and peg.6277 and peg.5551 and peg.4403 and peg.6260 and peg.6684) or (peg.6384 and peg.55 and peg.4575 and peg.6383 and peg.3907 and peg.3738 and peg.4154 and peg.6685 and peg.4100 and peg.1379 and peg.5553 and peg.2571 and peg.6277 and peg.5551 and peg.4403 and peg.6260 and peg.6684) or (peg.6384 and peg.4548 and peg.4575 and peg.6383 and peg.3907 and peg.3738 and peg.4154 and peg.6685 and peg.4100 and peg.1379 and peg.5553 and peg.2571 and peg.6277 and peg.5551 and peg.4403 and peg.6260 and peg.6684) or (peg.6384 and peg.5773 and peg.6382 and peg.6383 and peg.3907 and peg.3738 and peg.4154 and peg.2091 and peg.4100 and peg.1379 and peg.5553 and peg.2571 and peg.1892 and peg.5551 and peg.4403 and peg.6260 and peg.6684) or (peg.6384 and peg.4952 and peg.6382 and peg.6383 and peg.3907 and peg.3738 and peg.4154 and peg.2091 and peg.4100 and peg.1379 and peg.5553 and peg.2571 and peg.1892 and peg.5551 and peg.4403 and peg.6260 and peg.6684) or (peg.6384 and peg.4025 and peg.6382 and peg.6383 and peg.3907 and peg.3738 and peg.4154 and peg.2091 and peg.4100 and peg.1379 and peg.5553 and peg.2571 and peg.1892 and peg.5551 and peg.4403 and peg.6260 and peg.6684) or (peg.6384 and peg.55 and peg.6382 and peg.6383 and peg.3907 and peg.3738 and peg.4154 and peg.2091 and peg.4100 and peg.1379 and peg.5553 and peg.2571 and peg.1892 and peg.5551 and peg.4403 and peg.6260 and peg.6684) or (peg.6384 and peg.4548 and peg.6382 and peg.6383 and peg.3907 and peg.3738 and peg.4154 and peg.2091 and peg.4100 and peg.1379 and peg.5553 and peg.2571 and peg.1892 and peg.5551 and peg.4403 and peg.6260 and peg.6684) or (peg.6384 and peg.5773 and peg.4575 and peg.6383 and peg.3907 and peg.3738 and peg.4154 and peg.2091 and peg.4100 and peg.1379 and peg.5553 and peg.2571 and peg.1892 and peg.5551 and peg.4403 and peg.6260 and peg.6684) or (peg.6384 and peg.4952 and peg.4575 and peg.6383 and peg.3907 and peg.3738 and peg.4154 and peg.2091 and peg.4100 and peg.1379 and peg.5553 and peg.2571 and peg.1892 and peg.5551 and peg.4403 and peg.6260 and peg.6684) or (peg.6384 and peg.4025 and peg.4575 and peg.6383 and peg.3907 and peg.3738 and peg.4154 and peg.2091 and peg.4100 and peg.1379 and peg.5553 and peg.2571 and peg.1892 and peg.5551 and peg.4403 and peg.6260 and peg.6684) or (peg.6384 and peg.55 and peg.4575 and peg.6383 and peg.3907 and peg.3738 and peg.4154 and peg.2091 and peg.4100 and peg.1379 and peg.5553 and peg.2571 and peg.1892 and peg.5551 and peg.4403 and peg.6260 and peg.6684) or (peg.6384 and peg.4548 and peg.4575 and peg.6383 and peg.3907 and peg.3738 and peg.4154 and peg.2091 and peg.4100 and peg.1379 and peg.5553 and peg.2571 and peg.1892 and peg.5551 and peg.4403 and peg.6260 and peg.6684) or (peg.6384 and peg.5773 and peg.6382 and peg.6383 and peg.3907 and peg.3738 and peg.4154 and peg.6685 and peg.4100 and peg.1379 and peg.5553 and peg.2571 and peg.1892 and peg.5551 and peg.4403 and peg.6260 and peg.6684) or (peg.6384 and peg.4952 and peg.6382 and peg.6383 and peg.3907 and peg.3738 and peg.4154 and peg.6685 and peg.4100 and peg.1379 and peg.5553 and peg.2571 and peg.1892 and peg.5551 and peg.4403 and peg.6260 and peg.6684) or (peg.6384 and peg.4025 and peg.6382 and peg.6383 and peg.3907 and peg.3738 and peg.4154 and peg.6685 and peg.4100 and peg.1379 and peg.5553 and peg.2571 and peg.1892 and peg.5551 and peg.4403 and peg.6260 and peg.6684) or (peg.6384 and peg.55 and peg.6382 and peg.6383 and peg.3907 and peg.3738 and peg.4154 and peg.6685 and peg.4100 and peg.1379 and peg.5553 and peg.2571 and peg.1892 and peg.5551 and peg.4403 and peg.6260 and peg.6684) or (peg.6384 and peg.4548 and peg.6382 and peg.6383 and peg.3907 and peg.3738 and peg.4154 and peg.6685 and peg.4100 and peg.1379 and peg.5553 and peg.2571 and peg.1892 and peg.5551 and peg.4403 and peg.6260 and peg.6684) or (peg.6384 and peg.5773 and peg.4575 and peg.6383 and peg.3907 and peg.3738 and peg.4154 and peg.6685 and peg.4100 and peg.1379 and peg.5553 and peg.2571 and peg.1892 and peg.5551 and peg.4403 and peg.6260 and peg.6684) or (peg.6384 and peg.4952 and peg.4575 and peg.6383 and peg.3907 and peg.3738 and peg.4154 and peg.6685 and peg.4100 and peg.1379 and peg.5553 and peg.2571 and peg.1892 and peg.5551 and peg.4403 and peg.6260 and peg.6684) or (peg.6384 and peg.4025 and peg.4575 and peg.6383 and peg.3907 and peg.3738 and peg.4154 and peg.6685 and peg.4100 and peg.1379 and peg.5553 and peg.2571 and peg.1892 and peg.5551 and peg.4403 and peg.6260 and peg.6684) or (peg.6384 and peg.55 and peg.4575 and peg.6383 and peg.3907 and peg.3738 and peg.4154 and peg.6685 and peg.4100 and peg.1379 and peg.5553 and peg.2571 and peg.1892 and peg.5551 and peg.4403 and peg.6260 and peg.6684) or (peg.6384 and peg.4548 and peg.4575 and peg.6383 and peg.3907 and peg.3738 and peg.4154 and peg.6685 and peg.4100 and peg.1379 and peg.5553 and peg.2571 and peg.1892 and peg.5551 and peg.4403 and peg.6260 and peg.6684) or (peg.6384 and peg.5773 and peg.6382 and peg.6383 and peg.3907 and peg.3738 and peg.4154 and peg.2091 and peg.4100 and peg.1379 and peg.5553 and peg.2571 and peg.6277 and peg.2300 and peg.4403 and peg.6260 and peg.6684) or (peg.6384 and peg.4952 and peg.6382 and peg.6383 and peg.3907 and peg.3738 and peg.4154 and peg.2091 and peg.4100 and peg.1379 and peg.5553 and peg.2571 and peg.6277 and peg.2300 and peg.4403 and peg.6260 and peg.6684) or (peg.6384 and peg.4025 and peg.6382 and peg.6383 and peg.3907 and peg.3738 and peg.4154 and peg.2091 and peg.4100 and peg.1379 and peg.5553 and peg.2571 and peg.6277 and peg.2300 and peg.4403 and peg.6260 and peg.6684) or (peg.6384 and peg.55 and peg.6382 and peg.6383 and peg.3907 and peg.3738 and peg.4154 and peg.2091 and peg.4100 and peg.1379 and peg.5553 and peg.2571 and peg.6277 and peg.2300 and peg.4403 and peg.6260 and peg.6684) or (peg.6384 and peg.4548 and peg.6382 and peg.6383 and peg.3907 and peg.3738 and peg.4154 and peg.2091 and peg.4100 and peg.1379 and peg.5553 and peg.2571 and peg.6277 and peg.2300 and peg.4403 and peg.6260 and peg.6684) or (peg.6384 and peg.5773 and peg.4575 and peg.6383 and peg.3907 and peg.3738 and peg.4154 and peg.2091 and peg.4100 and peg.1379 and peg.5553 and peg.2571 and peg.6277 and peg.2300 and peg.4403 and peg.6260 and peg.6684) or (peg.6384 and peg.4952 and peg.4575 and peg.6383 and peg.3907 and peg.3738 and peg.4154 and peg.2091 and peg.4100 and peg.1379 and peg.5553 and peg.2571 and peg.6277 and peg.2300 and peg.4403 and peg.6260 and peg.6684) or (peg.6384 and peg.4025 and peg.4575 and peg.6383 and peg.3907 and peg.3738 and peg.4154 and peg.2091 and peg.4100 and peg.1379 and peg.5553 and peg.2571 and peg.6277 and peg.2300 and peg.4403 and peg.6260 and peg.6684) or (peg.6384 and peg.55 and peg.4575 and peg.6383 and peg.3907 and peg.3738 and peg.4154 and peg.2091 and peg.4100 and peg.1379 and peg.5553 and peg.2571 and peg.6277 and peg.2300 and peg.4403 and peg.6260 and peg.6684) or (peg.6384 and peg.4548 and peg.4575 and peg.6383 and peg.3907 and peg.3738 and peg.4154 and peg.2091 and peg.4100 and peg.1379 and peg.5553 and peg.2571 and peg.6277 and peg.2300 and peg.4403 and peg.6260 and peg.6684) or (peg.6384 and peg.5773 and peg.6382 and peg.6383 and peg.3907 and peg.3738 and peg.4154 and peg.6685 and peg.4100 and peg.1379 and peg.5553 and peg.2571 and peg.6277 and peg.2300 and peg.4403 and peg.6260 and peg.6684) or (peg.6384 and peg.4952 and peg.6382 and peg.6383 and peg.3907 and peg.3738 and peg.4154 and peg.6685 and peg.4100 and peg.1379 and peg.5553 and peg.2571 and peg.6277 and peg.2300 and peg.4403 and peg.6260 and peg.6684) or (peg.6384 and peg.4025 and peg.6382 and peg.6383 and peg.3907 and peg.3738 and peg.4154 and peg.6685 and peg.4100 and peg.1379 and peg.5553 and peg.2571 and peg.6277 and peg.2300 and peg.4403 and peg.6260 and peg.6684) or (peg.6384 and peg.55 and peg.6382 and peg.6383 and peg.3907 and peg.3738 and peg.4154 and peg.6685 and peg.4100 and peg.1379 and peg.5553 and peg.2571 and peg.6277 and peg.2300 and peg.4403 and peg.6260 and peg.6684) or (peg.6384 and peg.4548 and peg.6382 and peg.6383 and peg.3907 and peg.3738 and peg.4154 and peg.6685 and peg.4100 and peg.1379 and peg.5553 and peg.2571 and peg.6277 and peg.2300 and peg.4403 and peg.6260 and peg.6684) or (peg.6384 and peg.5773 and peg.4575 and peg.6383 and peg.3907 and peg.3738 and peg.4154 and peg.6685 and peg.4100 and peg.1379 and peg.5553 and peg.2571 and peg.6277 and peg.2300 and peg.4403 and peg.6260 and peg.6684) or (peg.6384 and peg.4952 and peg.4575 and peg.6383 and peg.3907 and peg.3738 and peg.4154 and peg.6685 and peg.4100 and peg.1379 and peg.5553 and peg.2571 and peg.6277 and peg.2300 and peg.4403 and peg.6260 and peg.6684) or (peg.6384 and peg.4025 and peg.4575 and peg.6383 and peg.3907 and peg.3738 and peg.4154 and peg.6685 and peg.4100 and peg.1379 and peg.5553 and peg.2571 and peg.6277 and peg.2300 and peg.4403 and peg.6260 and peg.6684) or (peg.6384 and peg.55 and peg.4575 and peg.6383 and peg.3907 and peg.3738 and peg.4154 and peg.6685 and peg.4100 and peg.1379 and peg.5553 and peg.2571 and peg.6277 and peg.2300 and peg.4403 and peg.6260 and peg.6684) or (peg.6384 and peg.4548 and peg.4575 and peg.6383 and peg.3907 and peg.3738 and peg.4154 and peg.6685 and peg.4100 and peg.1379 and peg.5553 and peg.2571 and peg.6277 and peg.2300 and peg.4403 and peg.6260 and peg.6684) or (peg.6384 and peg.5773 and peg.6382 and peg.6383 and peg.3907 and peg.3738 and peg.4154 and peg.2091 and peg.4100 and peg.1379 and peg.5553 and peg.2571 and peg.1892 and peg.2300 and peg.4403 and peg.6260 and peg.6684) or (peg.6384 and peg.4952 and peg.6382 and peg.6383 and peg.3907 and peg.3738 and peg.4154 and peg.2091 and peg.4100 and peg.1379 and peg.5553 and peg.2571 and peg.1892 and peg.2300 and peg.4403 and peg.6260 and peg.6684) or (peg.6384 and peg.4025 and peg.6382 and peg.6383 and peg.3907 and peg.3738 and peg.4154 and peg.2091 and peg.4100 and peg.1379 and peg.5553 and peg.2571 and peg.1892 and peg.2300 and peg.4403 and peg.6260 and peg.6684) or (peg.6384 and peg.55 and peg.6382 and peg.6383 and peg.3907 and peg.3738 and peg.4154 and peg.2091 and peg.4100 and peg.1379 and peg.5553 and peg.2571 and peg.1892 and peg.2300 and peg.4403 and peg.6260 and peg.6684) or (peg.6384 and peg.4548 and peg.6382 and peg.6383 and peg.3907 and peg.3738 and peg.4154 and peg.2091 and peg.4100 and peg.1379 and peg.5553 and peg.2571 and peg.1892 and peg.2300 and peg.4403 and peg.6260 and peg.6684) or (peg.6384 and peg.5773 and peg.4575 and peg.6383 and peg.3907 and peg.3738 and peg.4154 and peg.2091 and peg.4100 and peg.1379 and peg.5553 and peg.2571 and peg.1892 and peg.2300 and peg.4403 and peg.6260 and peg.6684) or (peg.6384 and peg.4952 and peg.4575 and peg.6383 and peg.3907 and peg.3738 and peg.4154 and peg.2091 and peg.4100 and peg.1379 and peg.5553 and peg.2571 and peg.1892 and peg.2300 and peg.4403 and peg.6260 and peg.6684) or (peg.6384 and peg.4025 and peg.4575 and peg.6383 and peg.3907 and peg.3738 and peg.4154 and peg.2091 and peg.4100 and peg.1379 and peg.5553 and peg.2571 and peg.1892 and peg.2300 and peg.4403 and peg.6260 and peg.6684) or (peg.6384 and peg.55 and peg.4575 and peg.6383 and peg.3907 and peg.3738 and peg.4154 and peg.2091 and peg.4100 and peg.1379 and peg.5553 and peg.2571 and peg.1892 and peg.2300 and peg.4403 and peg.6260 and peg.6684) or (peg.6384 and peg.4548 and peg.4575 and peg.6383 and peg.3907 and peg.3738 and peg.4154 and peg.2091 and peg.4100 and peg.1379 and peg.5553 and peg.2571 and peg.1892 and peg.2300 and peg.4403 and peg.6260 and peg.6684) or (peg.6384 and peg.5773 and peg.6382 and peg.6383 and peg.3907 and peg.3738 and peg.4154 and peg.6685 and peg.4100 and peg.1379 and peg.5553 and peg.2571 and peg.1892 and peg.2300 and peg.4403 and peg.6260 and peg.6684) or (peg.6384 and peg.4952 and peg.6382 and peg.6383 and peg.3907 and peg.3738 and peg.4154 and peg.6685 and peg.4100 and peg.1379 and peg.5553 and peg.2571 and peg.1892 and peg.2300 and peg.4403 and peg.6260 and peg.6684) or (peg.6384 and peg.4025 and peg.6382 and peg.6383 and peg.3907 and peg.3738 and peg.4154 and peg.6685 and peg.4100 and peg.1379 and peg.5553 and peg.2571 and peg.1892 and peg.2300 and peg.4403 and peg.6260 and peg.6684) or (peg.6384 and peg.55 and peg.6382 and peg.6383 and peg.3907 and peg.3738 and peg.4154 and peg.6685 and peg.4100 and peg.1379 and peg.5553 and peg.2571 and peg.1892 and peg.2300 and peg.4403 and peg.6260 and peg.6684) or (peg.6384 and peg.4548 and peg.6382 and peg.6383 and peg.3907 and peg.3738 and peg.4154 and peg.6685 and peg.4100 and peg.1379 and peg.5553 and peg.2571 and peg.1892 and peg.2300 and peg.4403 and peg.6260 and peg.6684) or (peg.6384 and peg.5773 and peg.4575 and peg.6383 and peg.3907 and peg.3738 and peg.4154 and peg.6685 and peg.4100 and peg.1379 and peg.5553 and peg.2571 and peg.1892 and peg.2300 and peg.4403 and peg.6260 and peg.6684) or (peg.6384 and peg.4952 and peg.4575 and peg.6383 and peg.3907 and peg.3738 and peg.4154 and peg.6685 and peg.4100 and peg.1379 and peg.5553 and peg.2571 and peg.1892 and peg.2300 and peg.4403 and peg.6260 and peg.6684) or (peg.6384 and peg.4025 and peg.4575 and peg.6383 and peg.3907 and peg.3738 and peg.4154 and peg.6685 and peg.4100 and peg.1379 and peg.5553 and peg.2571 and peg.1892 and peg.2300 and peg.4403 and peg.6260 and peg.6684) or (peg.6384 and peg.55 and peg.4575 and peg.6383 and peg.3907 and peg.3738 and peg.4154 and peg.6685 and peg.4100 and peg.1379 and peg.5553 and peg.2571 and peg.1892 and peg.2300 and peg.4403 and peg.6260 and peg.6684) or (peg.6384 and peg.4548 and peg.4575 and peg.6383 and peg.3907 and peg.3738 and peg.4154 and peg.6685 and peg.4100 and peg.1379 and peg.5553 and peg.2571 and peg.1892 and peg.2300 and peg.4403 and peg.6260 and peg.6684) or (peg.6384 and peg.5773 and peg.6382 and peg.6383 and peg.3907 and peg.3738 and peg.4154 and peg.2091 and peg.4100 and peg.1379 and peg.5553 and peg.2571 and peg.6277 and peg.5551 and peg.5612 and peg.6260 and peg.6684) or (peg.6384 and peg.4952 and peg.6382 and peg.6383 and peg.3907 and peg.3738 and peg.4154 and peg.2091 and peg.4100 and peg.1379 and peg.5553 and peg.2571 and peg.6277 and peg.5551 and peg.5612 and peg.6260 and peg.6684) or (peg.6384 and peg.4025 and peg.6382 and peg.6383 and peg.3907 and peg.3738 and peg.4154 and peg.2091 and peg.4100 and peg.1379 and peg.5553 and peg.2571 and peg.6277 and peg.5551 and peg.5612 and peg.6260 and peg.6684) or (peg.6384 and peg.55 and peg.6382 and peg.6383 and peg.3907 and peg.3738 and peg.4154 and peg.2091 and peg.4100 and peg.1379 and peg.5553 and peg.2571 and peg.6277 and peg.5551 and peg.5612 and peg.6260 and peg.6684) or (peg.6384 and peg.4548 and peg.6382 and peg.6383 and peg.3907 and peg.3738 and peg.4154 and peg.2091 and peg.4100 and peg.1379 and peg.5553 and peg.2571 and peg.6277 and peg.5551 and peg.5612 and peg.6260 and peg.6684) or (peg.6384 and peg.5773 and peg.4575 and peg.6383 and peg.3907 and peg.3738 and peg.4154 and peg.2091 and peg.4100 and peg.1379 and peg.5553 and peg.2571 and peg.6277 and peg.5551 and peg.5612 and peg.6260 and peg.6684) or (peg.6384 and peg.4952 and peg.4575 and peg.6383 and peg.3907 and peg.3738 and peg.4154 and peg.2091 and peg.4100 and peg.1379 and peg.5553 and peg.2571 and peg.6277 and peg.5551 and peg.5612 and peg.6260 and peg.6684) or (peg.6384 and peg.4025 and peg.4575 and peg.6383 and peg.3907 and peg.3738 and peg.4154 and peg.2091 and peg.4100 and peg.1379 and peg.5553 and peg.2571 and peg.6277 and peg.5551 and peg.5612 and peg.6260 and peg.6684) or (peg.6384 and peg.55 and peg.4575 and peg.6383 and peg.3907 and peg.3738 and peg.4154 and peg.2091 and peg.4100 and peg.1379 and peg.5553 and peg.2571 and peg.6277 and peg.5551 and peg.5612 and peg.6260 and peg.6684) or (peg.6384 and peg.4548 and peg.4575 and peg.6383 and peg.3907 and peg.3738 and peg.4154 and peg.2091 and peg.4100 and peg.1379 and peg.5553 and peg.2571 and peg.6277 and peg.5551 and peg.5612 and peg.6260 and peg.6684) or (peg.6384 and peg.5773 and peg.6382 and peg.6383 and peg.3907 and peg.3738 and peg.4154 and peg.6685 and peg.4100 and peg.1379 and peg.5553 and peg.2571 and peg.6277 and peg.5551 and peg.5612 and peg.6260 and peg.6684) or (peg.6384 and peg.4952 and peg.6382 and peg.6383 and peg.3907 and peg.3738 and peg.4154 and peg.6685 and peg.4100 and peg.1379 and peg.5553 and peg.2571 and peg.6277 and peg.5551 and peg.5612 and peg.6260 and peg.6684) or (peg.6384 and peg.4025 and peg.6382 and peg.6383 and peg.3907 and peg.3738 and peg.4154 and peg.6685 and peg.4100 and peg.1379 and peg.5553 and peg.2571 and peg.6277 and peg.5551 and peg.5612 and peg.6260 and peg.6684) or (peg.6384 and peg.55 and peg.6382 and peg.6383 and peg.3907 and peg.3738 and peg.4154 and peg.6685 and peg.4100 and peg.1379 and peg.5553 and peg.2571 and peg.6277 and peg.5551 and peg.5612 and peg.6260 and peg.6684) or (peg.6384 and peg.4548 and peg.6382 and peg.6383 and peg.3907 and peg.3738 and peg.4154 and peg.6685 and peg.4100 and peg.1379 and peg.5553 and peg.2571 and peg.6277 and peg.5551 and peg.5612 and peg.6260 and peg.6684) or (peg.6384 and peg.5773 and peg.4575 and peg.6383 and peg.3907 and peg.3738 and peg.4154 and peg.6685 and peg.4100 and peg.1379 and peg.5553 and peg.2571 and peg.6277 and peg.5551 and peg.5612 and peg.6260 and peg.6684) or (peg.6384 and peg.4952 and peg.4575 and peg.6383 and peg.3907 and peg.3738 and peg.4154 and peg.6685 and peg.4100 and peg.1379 and peg.5553 and peg.2571 and peg.6277 and peg.5551 and peg.5612 and peg.6260 and peg.6684) or (peg.6384 and peg.4025 and peg.4575 and peg.6383 and peg.3907 and peg.3738 and peg.4154 and peg.6685 and peg.4100 and peg.1379 and peg.5553 and peg.2571 and peg.6277 and peg.5551 and peg.5612 and peg.6260 and peg.6684) or (peg.6384 and peg.55 and peg.4575 and peg.6383 and peg.3907 and peg.3738 and peg.4154 and peg.6685 and peg.4100 and peg.1379 and peg.5553 and peg.2571 and peg.6277 and peg.5551 and peg.5612 and peg.6260 and peg.6684) or (peg.6384 and peg.4548 and peg.4575 and peg.6383 and peg.3907 and peg.3738 and peg.4154 and peg.6685 and peg.4100 and peg.1379 and peg.5553 and peg.2571 and peg.6277 and peg.5551 and peg.5612 and peg.6260 and peg.6684) or (peg.6384 and peg.5773 and peg.6382 and peg.6383 and peg.3907 and peg.3738 and peg.4154 and peg.2091 and peg.4100 and peg.1379 and peg.5553 and peg.2571 and peg.1892 and peg.5551 and peg.5612 and peg.6260 and peg.6684) or (peg.6384 and peg.4952 and peg.6382 and peg.6383 and peg.3907 and peg.3738 and peg.4154 and peg.2091 and peg.4100 and peg.1379 and peg.5553 and peg.2571 and peg.1892 and peg.5551 and peg.5612 and peg.6260 and peg.6684) or (peg.6384 and peg.4025 and peg.6382 and peg.6383 and peg.3907 and peg.3738 and peg.4154 and peg.2091 and peg.4100 and peg.1379 and peg.5553 and peg.2571 and peg.1892 and peg.5551 and peg.5612 and peg.6260 and peg.6684) or (peg.6384 and peg.55 and peg.6382 and peg.6383 and peg.3907 and peg.3738 and peg.4154 and peg.2091 and peg.4100 and peg.1379 and peg.5553 and peg.2571 and peg.1892 and peg.5551 and peg.5612 and peg.6260 and peg.6684) or (peg.6384 and peg.4548 and peg.6382 and peg.6383 and peg.3907 and peg.3738 and peg.4154 and peg.2091 and peg.4100 and peg.1379 and peg.5553 and peg.2571 and peg.1892 and peg.5551 and peg.5612 and peg.6260 and peg.6684) or (peg.6384 and peg.5773 and peg.4575 and peg.6383 and peg.3907 and peg.3738 and peg.4154 and peg.2091 and peg.4100 and peg.1379 and peg.5553 and peg.2571 and peg.1892 and peg.5551 and peg.5612 and peg.6260 and peg.6684) or (peg.6384 and peg.4952 and peg.4575 and peg.6383 and peg.3907 and peg.3738 and peg.4154 and peg.2091 and peg.4100 and peg.1379 and peg.5553 and peg.2571 and peg.1892 and peg.5551 and peg.5612 and peg.6260 and peg.6684) or (peg.6384 and peg.4025 and peg.4575 and peg.6383 and peg.3907 and peg.3738 and peg.4154 and peg.2091 and peg.4100 and peg.1379 and peg.5553 and peg.2571 and peg.1892 and peg.5551 and peg.5612 and peg.6260 and peg.6684) or (peg.6384 and peg.55 and peg.4575 and peg.6383 and peg.3907 and peg.3738 and peg.4154 and peg.2091 and peg.4100 and peg.1379 and peg.5553 and peg.2571 and peg.1892 and peg.5551 and peg.5612 and peg.6260 and peg.6684) or (peg.6384 and peg.4548 and peg.4575 and peg.6383 and peg.3907 and peg.3738 and peg.4154 and peg.2091 and peg.4100 and peg.1379 and peg.5553 and peg.2571 and peg.1892 and peg.5551 and peg.5612 and peg.6260 and peg.6684) or (peg.6384 and peg.5773 and peg.6382 and peg.6383 and peg.3907 and peg.3738 and peg.4154 and peg.6685 and peg.4100 and peg.1379 and peg.5553 and peg.2571 and peg.1892 and peg.5551 and peg.5612 and peg.6260 and peg.6684) or (peg.6384 and peg.4952 and peg.6382 and peg.6383 and peg.3907 and peg.3738 and peg.4154 and peg.6685 and peg.4100 and peg.1379 and peg.5553 and peg.2571 and peg.1892 and peg.5551 and peg.5612 and peg.6260 and peg.6684) or (peg.6384 and peg.4025 and peg.6382 and peg.6383 and peg.3907 and peg.3738 and peg.4154 and peg.6685 and peg.4100 and peg.1379 and peg.5553 and peg.2571 and peg.1892 and peg.5551 and peg.5612 and peg.6260 and peg.6684) or (peg.6384 and peg.55 and peg.6382 and peg.6383 and peg.3907 and peg.3738 and peg.4154 and peg.6685 and peg.4100 and peg.1379 and peg.5553 and peg.2571 and peg.1892 and peg.5551 and peg.5612 and peg.6260 and peg.6684) or (peg.6384 and peg.4548 and peg.6382 and peg.6383 and peg.3907 and peg.3738 and peg.4154 and peg.6685 and peg.4100 and peg.1379 and peg.5553 and peg.2571 and peg.1892 and peg.5551 and peg.5612 and peg.6260 and peg.6684) or (peg.6384 and peg.5773 and peg.4575 and peg.6383 and peg.3907 and peg.3738 and peg.4154 and peg.6685 and peg.4100 and peg.1379 and peg.5553 and peg.2571 and peg.1892 and peg.5551 and peg.5612 and peg.6260 and peg.6684) or (peg.6384 and peg.4952 and peg.4575 and peg.6383 and peg.3907 and peg.3738 and peg.4154 and peg.6685 and peg.4100 and peg.1379 and peg.5553 and